Cardiolipin Biosynthesis CL(16:1(9Z)/18:4(6Z,9Z,12Z,15Z)/20:2(11Z,14Z)/18:4(6Z,9Z,12Z,15Z)) (SMP0210499)

Organism: Homo sapiens
Category: Metabolic

Summary:
Cardiolipin (CL) is an important component of the inner mitochondrial membrane where it constitutes about 20% of the total lipid composition. It is essential for the optimal function of numerous enzymes that are involved in mitochondrial energy metabolism (Wikipedia). Cardiolipin biosynthesis occurs mainly in the mitochondria, but there also exists an alternative synthesis route for CDP-diacylglycerol that takes place in the endoplasmic reticulum. This second route may supplement this pathway. All membrane-localized enzymes are coloured dark green in the image. First, dihydroxyacetone phosphate (or glycerone phosphate) from glycolysis is used by the cytosolic enzyme glycerol-3-phosphate dehydrogenase [NAD(+)] to synthesize sn-glycerol 3-phosphate. Second, the mitochondrial outer membrane enzyme glycerol-3-phosphate acyltransferase esterifies an acyl-group to the sn-1 position of sn-glycerol 3-phosphate to form 1-acyl-sn-glycerol 3-phosphate (lysophosphatidic acid or LPA). Third, the enzyme 1-acyl-sn-glycerol-3-phosphate acyltransferase converts LPA into phosphatidic acid (PA or 1,2-diacyl-sn-glycerol 3-phosphate) by esterifying an acyl-group to the sn-2 position of the glycerol backbone. PA is then transferred to the inner mitochondrial membrane to continue cardiolipin synthesis. Fourth, magnesium-dependent phosphatidate cytidylyltransferase catalyzes the conversion of PA into CDP-diacylglycerol. Fifth, CDP-diacylglycerol--glycerol-3-phosphate 3-phosphatidyltransferase synthesizes phosphatidylglycerophosphate (PGP). Sixth, phosphatidylglycerophosphatase and protein-tyrosine phosphatase dephosphorylates PGP to form phosphatidylglycerol (PG). Last, cardiolipin synthase catalyzes the synthesis of cardiolipin by transferring a phosphatidyl group from a second CDP-diacylglycerol to PG. It requires a divalent metal cation cofactor.

Reactions among these elements:
1. Dihydroxyacetone phosphate + NADH => Glycerol 3-phosphate + NAD; catalysed by Glycerol-3-phosphate dehydrogenase [NAD(+)], cytoplasmic (GPD1)
2. LysoPA(16:1(9Z)/0:0) + Stearidonoyl-CoA => Coenzyme A + PA(16:1(9Z)/18:4(6Z,9Z,12Z,15Z)); catalysed by 1-Acyl-sn-glycerol-3-phosphate acyltransferase epsilon

Proteins:
Glycerol-3-phosphate dehydrogenase [NAD(+)], cytoplasmic (GPD1, P21695); 1-Acyl-sn-glycerol-3-phosphate acyltransferase epsilon (AGPAT5, Q9NUQ2); Phosphatidate cytidylyltransferase 2 (CDS2, O95674); CDP-diacylglycerol--glycerol-3-phosphate 3-phosphatidyltransferase, mitochondrial (PGS1, Q32NB8); Phosphatidylglycerophosphatase and protein-tyrosine phosphatase 1 (PTPMT1, Q8WUK0); Cardiolipin synthase (CRLS1, Q9UJA2); Glycerol-3-phosphate acyltransferase

Genes in the diagram:
GPAM

Metabolites:
Coenzyme A; Cytidine monophosphate; Cytidine triphosphate; Dihydroxyacetone phosphate; Glycerol 3-phosphate; Hydrogen Ion; LysoPA(16:1(9Z)/0:0); NAD; NADH; PA(16:1(9Z)/18:4(6Z,9Z,12Z,15Z)); PG(16:0/16:0); Phosphate; Pyrophosphate; Stearidonoyl-CoA; Water

References:
PMID 16678169, PMID 21173190, PMID 22409430, PMID 18238778, PMID 16460752, PMID 24549054, PMID 7772607, PMID 14702039, PMID 17974005